Model Exported from COBRA Toolbox (emilpaulitz/PCM): C5-Branched dibasic acid metabolism
Organism: an organism or community that the file does not name
4 reactions and 3 genes.

1. (2R,3S)-3-methylmalate:NAD+ oxidoreductase, EC 1.1.1.85
   NADH + CO2, carbon dioxide + 2 H+, proton + 2-Oxobutanoate ⇌ NAD+ + D-erythro-3-Methylmalate  (chloroplast)
   Genes: At1g31180 or At1g80560 or At5g14200

2. (R)-2-methylmalate hydro-lyase (2-methylmaleate-forming), EC 4.2.1.35
   (R)-2-Methylmalate → H2O, water + 2-Methylmaleate  (chloroplast)
   Note: Evidence and GPR from Uniprot or BRENDA

3. 2-methylmaleate hydratase;, EC 4.2.1.35
   H2O, water + 2-Methylmaleate → D-erythro-3-Methylmalate  (chloroplast)
   Note: Evidence and GPR from Uniprot or BRENDA

4. rxn05109, EC 2.3.3.21
   H2O, water + Pyruvate + [FA0705] CoA 2:0 [Acetyl coenzyme A] + H+, proton → CoA + (R)-2-Methylmalate  (chloroplast)
   Note: Evidence and GPR from Uniprot or BRENDA